A KEGG organism pathway
Organism: Stutzerimonas stutzeri A1501 (Prokaryotes > Bacteria > other Gammaproteobacteria > Stutzerimonas)
Genes are placed on KEGG's reference pathway by orthology. The organism may not use every step.

[Reaction sequence 1]
Step 1: Pyruvate + Thiamin diphosphate => 2-(alpha-Hydroxyethyl)thiamine diphosphate. Pyruvate + Thiamin diphosphate <=> 2-(alpha-Hydroxyethyl)thiamine diphosphate + CO2 (R00014, EC 1.2.4.1). Catalysed by pyruvate dehydrogenase E1 component: aceE (PST_3852).
Step 2: 2-(alpha-Hydroxyethyl)thiamine diphosphate + Enzyme N6-(lipoyl)lysine <=> [Dihydrolipoyllysine-residue acetyltransferase] S-acetyldihydrolipoyllysine + Thiamin diphosphate (R03270, EC 1.2.4.1). Catalysed by pyruvate dehydrogenase E1 component: aceE.
Step 3: [Dihydrolipoyllysine-residue acetyltransferase] S-acetyldihydrolipoyllysine => Acetyl-CoA + Enzyme N6-(dihydrolipoyl)lysine. Acetyl-CoA + Enzyme N6-(dihydrolipoyl)lysine <=> CoA + [Dihydrolipoyllysine-residue acetyltransferase] S-acetyldihydrolipoyllysine (R02569, EC 2.3.1.12). Catalysed by pyruvate dehydrogenase E2 component (dihydrolipoyllysine-residue acetyltransferase): aceF (PST_3853).
  Alternative to steps 1-3: Pyruvate => Acetyl-CoA. Pyruvate + CoA + NAD+ <=> Acetyl-CoA + CO2 + NADH + H+ (R00209, EC 1.2.1.104). Catalysed by pyruvate dehydrogenase E1 component: aceE; dihydrolipoyl dehydrogenase: lpdG (PST_1877); pyruvate dehydrogenase E2 component (dihydrolipoyllysine-residue acetyltransferase): aceF.
Step 4: Enzyme N6-(dihydrolipoyl)lysine <=> Enzyme N6-(lipoyl)lysine. Enzyme N6-(dihydrolipoyl)lysine + NAD+ <=> Enzyme N6-(lipoyl)lysine + NADH + H+ (R07618, EC 1.8.1.4). Catalysed by dihydrolipoyl dehydrogenase: lpdG.

[Reaction sequence 2]
Step 1: Octanoyl-[acp] => [Lipoyl-carrier protein E2]-N6-octanoyl-L-lysine. Octanoyl-[acp] + Lipoyl-carrier protein E2 <=> [Lipoyl-carrier protein E2]-N6-octanoyl-L-lysine + Acyl-carrier protein (R12427, EC 2.3.1.181). Catalysed by lipoyl(octanoyl) transferase: lipB (PST_3775).
Step 2: [Lipoyl-carrier protein E2]-N6-octanoyl-L-lysine => Enzyme N6-(dihydrolipoyl)lysine. [Lipoyl-carrier protein E2]-N6-octanoyl-L-lysine + [Fe-S] cluster scaffold protein carrying a [4Fe-4S]2+ cluster + 2 S-Adenosyl-L-methionine + 2 Reduced [2Fe-2S] ferredoxin + 8 H+ <=> Enzyme N6-(dihydrolipoyl)lysine + [Fe-S] cluster scaffold protein + 2 Hydrogen sulfide + 4 Fe2+ + 2 L-Methionine + 2 5'-Deoxyadenosine + 2 Oxidized [2Fe-2S] ferredoxin (R12423, EC 2.8.1.8). Catalysed by lipoyl synthase: lipA (PST_3774).
Step 3: From the substrate of step 1: Octanoyl-[acp] => [Glycine cleavage system H]-N6-octanoyl-L-lysine. Octanoyl-[acp] + Glycine cleavage system H <=> [Glycine cleavage system H]-N6-octanoyl-L-lysine + Acyl-carrier protein (R12428, EC 2.3.1.181). Catalysed by lipoyl(octanoyl) transferase: lipB.
Step 4: [Glycine cleavage system H]-N6-octanoyl-L-lysine => Dihydrolipoylprotein. [Glycine cleavage system H]-N6-octanoyl-L-lysine + [Fe-S] cluster scaffold protein carrying a [4Fe-4S]2+ cluster + 2 S-Adenosyl-L-methionine + 2 Reduced [2Fe-2S] ferredoxin + 8 H+ <=> Dihydrolipoylprotein + [Fe-S] cluster scaffold protein + 2 Hydrogen sulfide + 4 Fe2+ + 2 L-Methionine + 2 5'-Deoxyadenosine + 2 Oxidized [2Fe-2S] ferredoxin (R12424, EC 2.8.1.8). Catalysed by lipoyl synthase: lipA.

[Reaction sequence 3]
Step 1: Glycine + Lipoylprotein <=> [Protein]-S8-aminomethyldihydrolipoyllysine + CO2 (R03425, EC 1.4.4.2). Catalysed by glycine cleavage system P protein (glycine dehydrogenase): gcvP-2 (PST_4062).
Step 2: [Protein]-S8-aminomethyldihydrolipoyllysine + Tetrahydrofolate <=> Dihydrolipoylprotein + 5,10-Methylenetetrahydrofolate + Ammonia (R04125, EC 2.1.2.10). Catalysed by glycine cleavage system T protein (aminomethyltransferase): gcvT1 (PST_4064).
Step 3: Dihydrolipoylprotein <=> Lipoylprotein. Dihydrolipoylprotein + NAD+ <=> Lipoylprotein + NADH + H+ (R03815, EC 1.8.1.4). Catalysed by dihydrolipoyl dehydrogenase: lpdG.
Step 4: From the substrate of step 2: Glycine + Tetrahydrofolate => Ammonia + 5,10-Methylenetetrahydrofolate. Glycine + Tetrahydrofolate + NAD+ <=> 5,10-Methylenetetrahydrofolate + Ammonia + CO2 + NADH + H+ (R01221, EC 1.4.1.27). Catalysed by glycine cleavage system P protein (glycine dehydrogenase): gcvP-2; dihydrolipoyl dehydrogenase: lpdG; glycine cleavage system T protein (aminomethyltransferase): gcvT1; glycine cleavage system H protein: PST_0158, gcvH1 (PST_4063).

[Further reactions]
  2-Oxoglutarate + Thiamin diphosphate => 3-Carboxy-1-hydroxypropyl-ThPP. 2-Oxoglutarate + Thiamin diphosphate <=> 3-Carboxy-1-hydroxypropyl-ThPP + CO2 (R00621, EC 1.2.4.2). Catalysed by 2-oxoglutarate dehydrogenase E1 component: sucA (PST_1875).
  3-Carboxy-1-hydroxypropyl-ThPP + Enzyme N6-(lipoyl)lysine <=> [Dihydrolipoyllysine-residue succinyltransferase] S-succinyldihydrolipoyllysine + Thiamin diphosphate (R03316, EC 1.2.4.2). Catalysed by 2-oxoglutarate dehydrogenase E1 component: sucA.
  [Dihydrolipoyllysine-residue succinyltransferase] S-glutaryldihydrolipoyllysine => Enzyme N6-(dihydrolipoyl)lysine + Glutaryl-CoA. Glutaryl-CoA + Enzyme N6-(dihydrolipoyl)lysine <=> CoA + [Dihydrolipoyllysine-residue succinyltransferase] S-glutaryldihydrolipoyllysine (R02571, EC 2.3.1.61). Catalysed by 2-oxoglutarate dehydrogenase E2 component (dihydrolipoamide succinyltransferase): sucB (PST_1876).
  [Dihydrolipoyllysine-residue succinyltransferase] S-succinyldihydrolipoyllysine => Succinyl-CoA + Enzyme N6-(dihydrolipoyl)lysine. Succinyl-CoA + Enzyme N6-(dihydrolipoyl)lysine <=> CoA + [Dihydrolipoyllysine-residue succinyltransferase] S-succinyldihydrolipoyllysine (R02570, EC 2.3.1.61). Catalysed by 2-oxoglutarate dehydrogenase E2 component (dihydrolipoamide succinyltransferase): sucB.

The pathway described above: Lipoic acid metabolism - Stutzerimonas stutzeri A1501
KEGG pathway psa00785
Class: Metabolism > Metabolism of cofactors and vitamins

[Modules complete in this genome]
  Glycine cleavage system (M00621)
  Pyruvate oxidation, pyruvate => acetyl-CoA (M00307)
  Lipoic acid biosynthesis, plants and bacteria, octanoyl-ACP => dihydrolipoyl-E2/H (M00881)
